peptidoglycan recycling I in an organism or community that the file does not name
Subsystem of filtered-Reactions.tbl (DriesClose/Validation-PaRMMoSaHN), a genome-scale metabolic model of an organism or community that the file does not name. It holds 10 reactions and 7 genes.

- D-Glucosamine1-phosphate <-> D-Glucosamine phosphate in the cytosol. D-Glucosamine 1-phosphate 1,6-phosphomutase (EC 5.4.2.10), encoded by EGBHEG_23970.
- H2O + N-Acetyl-D-galactosamine 6-phosphate <-> Acetate + D-Galactosamine 6-phosphate in the cytosol. N-Acetyl-D-galactosamine 6-phosphate amidohydrolase (EC 3.5.1.25, 3.5.1.80), encoded by EGBHEG_08640.
- Acetyl-CoA + D-Glucosamine1-phosphate -> H+ + CoA + N-Acetyl-D-glucosamine1-phosphate in the cytosol. Acetyl-CoA:D-glucosamine-1-phosphate N-acetyltransferase (EC 2.3.1.157), encoded by EGBHEG_22745.
- UTP + N-Acetyl-D-glucosamine1-phosphate <-> PPi + UDP-N-acetylglucosamine in the cytosol. UTP:N-acetyl-alpha-D-glucosamine-1-phosphate uridylyltransferase (EC 2.7.7.23), encoded by EGBHEG_22745.
- Phosphoenolpyruvate + UDP-N-acetylglucosamine -> Phosphate + UDP-N-acetylglucosamine enolpyruvate in the cytosol. Phosphoenolpyruvate:UDP-N-acetyl-D-glucosamine 1-carboxyvinyl-transferase (EC 2.5.1.7), encoded by EGBHEG_11655 or EGBHEG_24780.
- H+ + NADH + UDP-N-acetylglucosamine enolpyruvate -> NAD + UDP-MurNAc in the cytosol. UDP-N-acetylmuramate:NADP+ oxidoreductase (EC 1.3.1.98, 1.1.1.158), encoded by EGBHEG_06815.
- H+ + NADPH + UDP-N-acetylglucosamine enolpyruvate -> NADP + UDP-MurNAc in the cytosol. UDP-N-acetylmuramate:NADP+ oxidoreductase (EC 1.3.1.98, 1.1.1.158), encoded by EGBHEG_06815.
- H2O + MurNAc 6-phosphate -> H+ + D-Lactate + N-Acetyl-D-glucosamine 6-phosphate in the cytosol. N-acetylmuramate 6-phosphate hydro-lyase (N-acetyl-D-glucosamine 6-phosphate forming) (EC 4.2.1.126), encoded by EGBHEG_00845.
- H2O + N-Acetyl-D-glucosamine 6-phosphate -> Acetate + D-Glucosamine phosphate in the cytosol. N-Acetyl-D-glucosamine-6-phosphate amidohydrolase (EC 3.5.1.25, 3.5.1.80), encoded by EGBHEG_08640.
- H2O + 2-acetamido-3-O-[(1R)-1-carboxylatoethyl]-2-deoxy-6-O-phosphonato-beta-D-glucopyranose -> D-Lactate + N-Acetyl-D-glucosamine 6-phosphate in the cytosol. N-acetylmuramate 6-phosphate hydro-lyase (N-acetyl-D-glucosamine 6-phosphate forming) (EC 4.2.1.126), encoded by EGBHEG_00845.